Transport reactions in Homo sapiens (part 2 of 21)
Subsystem of blankName (saracardoso/Metabolic_Models), a genome-scale metabolic model of Homo sapiens. It holds 4034 reactions and 586 genes.

161. MAR01901
   glutathionyl-leukotriene C4 [cytosol] + HCO3- [cytosol] + serotonin [extracellular] → glutathionyl-leukotriene C4 [extracellular] + HCO3- [extracellular] + serotonin [cytosol]
   Genes: SLC7A9 or SLCO1A2 or SLCO1B3
   Evidence: PMID 14579113 Closed in the default model.

162. Transport of Taurodeoxycholate, Antiport with Bicarbonate
   HCO3- [extracellular] + taurodeoxycholate [cytosol] ⇌ HCO3- [cytosol] + taurodeoxycholate [extracellular]
   Evidence: PMID 9334206

163. MAR01902
   HCO3- [cytosol] + serotonin [extracellular] + S-glutathionyl-2-4-dinitrobenzene [cytosol] → HCO3- [extracellular] + serotonin [cytosol] + S-glutathionyl-2-4-dinitrobenzene [extracellular]
   Genes: SLC7A9 or SLCO1A2 or SLCO1B3
   Evidence: PMID 14579113 Closed in the default model.

164. Transport of 5Beta-Cholestane-3Alpha, 7Alpha, 12Alpha, 24S, 25-Pentol, Atiport with Bicarbonate
   HCO3- [extracellular] + 5beta-cholestane-3alpha,7alpha,12alpha,24s,25-pentol [cytosol] → HCO3- [cytosol] + 5beta-cholestane-3alpha,7alpha,12alpha,24s,25-pentol [extracellular]
   Evidence: PMID 9334206 Closed in the default model.

165. MAR01903
   HCO3- [cytosol] + serotonin [extracellular] + S-glutathionyl-ethacrynic acid [cytosol] → HCO3- [extracellular] + serotonin [cytosol] + S-glutathionyl-ethacrynic acid [extracellular]
   Genes: SLC7A9 or SLCO1A2 or SLCO1B3
   Evidence: PMID 14579113 Closed in the default model.

166. Malonate Transport, Antiport with Bicarbonate
   HCO3- [extracellular] + malonate [cytosol] → HCO3- [cytosol] + malonate [extracellular]
   Evidence: PMID 3627105 Closed in the default model.

167. MAR01904
   acetylcholine [extracellular] + glutathionyl-leukotriene C4 [cytosol] + HCO3- [cytosol] → acetylcholine [cytosol] + glutathionyl-leukotriene C4 [extracellular] + HCO3- [extracellular]
   Genes: SLC7A9 or SLCO1A2 or SLCO1B3
   Evidence: PMID 14579113 Closed in the default model.

168. MAR06245
   acetylcholine [cytosol] → acetylcholine [extracellular]
   Genes: SLC22A2 or SLC22A3 or SLC22A1
   Evidence: PMID 12883891 Closed in the default model.

169. MAR01905
   acetylcholine [extracellular] + HCO3- [cytosol] + S-glutathionyl-2-4-dinitrobenzene [cytosol] → acetylcholine [cytosol] + HCO3- [extracellular] + S-glutathionyl-2-4-dinitrobenzene [extracellular]
   Genes: SLC7A9 or SLCO1A2 or SLCO1B3
   Evidence: PMID 14579113 Closed in the default model.

170. MAR07681
   3 acetylcholine [cytosol] + 2 ATP [cytosol] + 2 H2O [cytosol] → 3 acetylcholine [extracellular] + 2 ADP [cytosol] + 2 H+ [cytosol] + 2 Pi [cytosol]
   Genes: SLC18A3 Closed in the default model.

171. MAR01906
   acetylcholine [extracellular] + HCO3- [cytosol] + S-glutathionyl-ethacrynic acid [cytosol] → acetylcholine [cytosol] + HCO3- [extracellular] + S-glutathionyl-ethacrynic acid [extracellular]
   Genes: SLC7A9 or SLCO1A2 or SLCO1B3
   Evidence: PMID 14579113 Closed in the default model.

172. MAR08363
   acetylcholine [cytosol] → acetylcholine [nucleus] Closed in the default model.

173. Acetylcholine Secretion via Secretory Vesicle (ATP Driven)
   acetylcholine [cytosol] + ATP [cytosol] + H2O [cytosol] → acetylcholine [extracellular] + ADP [cytosol] + H+ [cytosol] + Pi [cytosol]
   Genes: SLC18A3
   Evidence: PMID 12827358, 15383652 Closed in the default model.

174. MAR06216
   acetylcholine [extracellular] + GSH [cytosol] + HCO3- [cytosol] → acetylcholine [cytosol] + GSH [extracellular] + HCO3- [extracellular]
   Genes: SLCO1A2 and SLCO1B3
   Evidence: PMID 14579113 Closed in the default model.

175. Chenodeoxycholic acid 3-sulfate transport via bicarbonate countertransport
   HCO3- [cytosol] + sulfochenodeoxycholate [extracellular] ⇌ HCO3- [extracellular] + sulfochenodeoxycholate [cytosol]
   Genes: SLCO1B3 or SLCO1B1
   Evidence: PMID 19131563

176. Ursodeoxycholic acid 3-sulfate transport via bicarbonate countertransport
   HCO3- [cytosol] + Ursodeoxycholic acid 3-sulfate [extracellular] ⇌ HCO3- [extracellular] + Ursodeoxycholic acid 3-sulfate [cytosol]
   Genes: SLCO1B3 or SLCO1B1
   Evidence: PMID 19131563

177. Ursodeoxycholic acid transport via bicarbonate countertransport
   HCO3- [cytosol] + ursodeoxycholate [extracellular] ⇌ HCO3- [extracellular] + ursodeoxycholate [cytosol]
   Genes: SLCO1B3 or SLCO1B1 or SLC51A or SLC51B
   Evidence: PMID 25210150, 26579438

178. Transport of Bile Acid, Ursodeoxycholate, Active Transport
   ATP [cytosol] + H2O [cytosol] + ursodeoxycholate [cytosol] → ADP [cytosol] + H+ [cytosol] + Pi [cytosol] + ursodeoxycholate [extracellular]
   Genes: ABCC2 or ABCB11 or ABCC3 or ABCC4
   Evidence: PMID 19498215 Closed in the default model.

179. MAR06063
   GSH [cytosol] + HCO3- [cytosol] + ursodeoxycholate [extracellular] → GSH [extracellular] + HCO3- [extracellular] + ursodeoxycholate [cytosol]
   Genes: SLCO1A2 and SLCO1B3
   Evidence: PMID 11076394, 11076396, 14579113 Closed in the default model.

180. MAR06077
   glutathionyl-leukotriene C4 [cytosol] + HCO3- [cytosol] + ursodeoxycholate [extracellular] → glutathionyl-leukotriene C4 [extracellular] + HCO3- [extracellular] + ursodeoxycholate [cytosol]
   Genes: SLCO1A2 and SLCO1B3
   Evidence: PMID 11076394, 11076396, 14579113 Closed in the default model.

181. MAR06078
   HCO3- [cytosol] + S-glutathionyl-2-4-dinitrobenzene [cytosol] + ursodeoxycholate [extracellular] → HCO3- [extracellular] + S-glutathionyl-2-4-dinitrobenzene [extracellular] + ursodeoxycholate [cytosol]
   Genes: SLCO1A2 and SLCO1B3
   Evidence: PMID 11076394, 11076396, 14579113 Closed in the default model.

182. MAR06079
   HCO3- [cytosol] + S-glutathionyl-ethacrynic acid [cytosol] + ursodeoxycholate [extracellular] → HCO3- [extracellular] + S-glutathionyl-ethacrynic acid [extracellular] + ursodeoxycholate [cytosol]
   Genes: SLCO1A2 and SLCO1B3
   Evidence: PMID 11076394, 11076396, 14579113 Closed in the default model.

183. Ursodeoxycholic acid transport via sodium cotransport
   2 Na+ [extracellular] + ursodeoxycholate [extracellular] → 2 Na+ [cytosol] + ursodeoxycholate [cytosol]
   Genes: SLC10A1 or SLC10A2
   Evidence: PMID 25210150, 26579438 Closed in the default model.

184. Ursodeoxycholic acid 3-sulfate ABC bile acid transporter
   ATP [cytosol] + H2O [cytosol] + Ursodeoxycholic acid 3-sulfate [cytosol] → ADP [cytosol] + H+ [cytosol] + Pi [cytosol] + Ursodeoxycholic acid 3-sulfate [extracellular]
   Genes: ABCC2 or ABCC3 or ABCG2 or ABCC4
   Evidence: PMID 19131563, 25210150 Closed in the default model.

185. Transport of Bile Acid, Sulfochenodeoxycholate, Active Transport
   ATP [cytosol] + H2O [cytosol] + sulfochenodeoxycholate [cytosol] → ADP [cytosol] + H+ [cytosol] + Pi [cytosol] + sulfochenodeoxycholate [extracellular]
   Genes: ABCC2 or ABCC3 or ABCG2 or ABCC4
   Evidence: PMID 19498215 Closed in the default model.

186. MAR05439
   2 Na+ [extracellular] + sulfochenodeoxycholate [extracellular] → 2 Na+ [cytosol] + sulfochenodeoxycholate [cytosol]
   Genes: SLC10A1 or SLC10A2
   Evidence: PMID 11076396, 11819755, 17404808, 6384004 Closed in the default model.

187. MAR06092
   glutathionyl-leukotriene C4 [cytosol] + HCO3- [cytosol] + sulfochenodeoxycholate [extracellular] → glutathionyl-leukotriene C4 [extracellular] + HCO3- [extracellular] + sulfochenodeoxycholate [cytosol]
   Genes: SLCO1A2 and SLCO1B3
   Evidence: PMID 11076394, 11076396, 14579113 Closed in the default model.

188. MAR06093
   HCO3- [cytosol] + S-glutathionyl-2-4-dinitrobenzene [cytosol] + sulfochenodeoxycholate [extracellular] → HCO3- [extracellular] + S-glutathionyl-2-4-dinitrobenzene [extracellular] + sulfochenodeoxycholate [cytosol]
   Genes: SLCO1A2 and SLCO1B3
   Evidence: PMID 11076394, 11076396, 14579113 Closed in the default model.

189. MAR06094
   HCO3- [cytosol] + S-glutathionyl-ethacrynic acid [cytosol] + sulfochenodeoxycholate [extracellular] → HCO3- [extracellular] + S-glutathionyl-ethacrynic acid [extracellular] + sulfochenodeoxycholate [cytosol]
   Genes: SLCO1A2 and SLCO1B3
   Evidence: PMID 11076394, 11076396, 14579113 Closed in the default model.

190. MAR01907
   dopamine [extracellular] + glutathionyl-leukotriene C4 [cytosol] + HCO3- [cytosol] → dopamine [cytosol] + glutathionyl-leukotriene C4 [extracellular] + HCO3- [extracellular]
   Genes: SLC7A9 or SLCO1A2 or SLCO1B3
   Evidence: PMID 14579113 Closed in the default model.

191. MAR06732
   dopamine [cytosol] → dopamine [extracellular]
   Genes: SLC22A2 or SLC22A3 or SLC29A4 or SLC22A1
   Evidence: PMID 12883891 Closed in the default model.

192. MAR01908
   dopamine [extracellular] + HCO3- [cytosol] + S-glutathionyl-2-4-dinitrobenzene [cytosol] → dopamine [cytosol] + HCO3- [extracellular] + S-glutathionyl-2-4-dinitrobenzene [extracellular]
   Genes: SLC7A9 or SLCO1A2 or SLCO1B3
   Evidence: PMID 14579113 Closed in the default model.

193. MAR07636
   2 ATP [cytosol] + 3 dopamine [cytosol] + 2 H2O [cytosol] → 2 ADP [cytosol] + 3 dopamine [extracellular] + 2 H+ [cytosol] + 2 Pi [cytosol]
   Genes: SLC18A1 or SLC18A2

194. MAR01909
   dopamine [extracellular] + HCO3- [cytosol] + S-glutathionyl-ethacrynic acid [cytosol] → dopamine [cytosol] + HCO3- [extracellular] + S-glutathionyl-ethacrynic acid [extracellular]
   Genes: SLC7A9 or SLCO1A2 or SLCO1B3
   Evidence: PMID 14579113 Closed in the default model.

195. Secretion of Dopamine via Secretory Vesicle (ATP Driven), EC 2.1.1.6
   ATP [cytosol] + dopamine [cytosol] + H2O [cytosol] → ADP [cytosol] + dopamine [extracellular] + H+ [cytosol] + Pi [cytosol]
   Genes: SLC18A1 or SLC18A2
   Evidence: PMID 12827358, 15383652 Closed in the default model.

196. MAR06217
   dopamine [extracellular] + GSH [cytosol] + HCO3- [cytosol] → dopamine [cytosol] + GSH [extracellular] + HCO3- [extracellular]
   Genes: SLCO1A2 and SLCO1B3
   Evidence: PMID 14579113 Closed in the default model.

197. MAR06733
   dopamine [extracellular] + 2 Na+ [extracellular] → dopamine [cytosol] + 2 Na+ [cytosol]
   Genes: SLC6A2 or SLC6A3 Closed in the default model.

198. MAR09614
   dopamine [extracellular] + Na+ [extracellular] → dopamine [cytosol] + Na+ [cytosol]
   Genes: SLC6A3 Closed in the default model.

199. Dopa Transport by Ent4
   dopamine [extracellular] + H+ [extracellular] → dopamine [cytosol] + H+ [cytosol]
   Genes: SLC29A4 Closed in the default model.

200. MAR01914
   HCO3- [cytosol] + sulfate [extracellular] → HCO3- [extracellular] + sulfate [cytosol]
   Genes: SLC26A3 or SLC26A8 or SLC26A1 or SLC26A7 or SLC26A2 or SLC26A9 or SLC26A11
   Evidence: PMID 12759755 Closed in the default model.

201. MAR01913
   2 ATP [cytosol] + 2 H2O [cytosol] + sulfate [cytosol] → 2 ADP [cytosol] + 2 H+ [cytosol] + 2 Pi [cytosol] + sulfate [extracellular]
   Evidence: PMID 15297262 Closed in the default model.

202. MAR04946
   2 HCO3- [cytosol] + sulfate [extracellular] → 2 HCO3- [extracellular] + sulfate [cytosol]
   Genes: SLC26A3 or SLC26A8 or SLC26A1 or SLC26A7 or SLC26A2 or SLC26A9 or SLC26A11
   Evidence: PMID 12759755 Closed in the default model.

203. MAR06530
   chloride [extracellular] + 2 sulfate [cytosol] → chloride [cytosol] + 2 sulfate [extracellular]
   Genes: SLC26A6

204. MAR07699
   2 Na+ [extracellular] + sulfate [extracellular] → 2 Na+ [cytosol] + sulfate [cytosol]
   Genes: SLC13A1 or SLC13A4 Closed in the default model.

205. MAR07770
   sulfate [cytosol] ⇌ sulfate [lysosome]

206. Active Transport, EC 4.1.3.6
   ATP [cytosol] + H2O [cytosol] + sulfate [cytosol] → ADP [cytosol] + H+ [cytosol] + Pi [cytosol] + sulfate [extracellular]
   Evidence: PMID 15297262 Closed in the default model.

207. MAR07700
   3 Na+ [extracellular] + sulfate [extracellular] → 3 Na+ [cytosol] + sulfate [cytosol]
   Genes: SLC13A1 Closed in the default model.

208. Transport of 5-Hydroxyindoleacetate
   sulfate [cytosol] + 5-hydroxyindoleacetate [extracellular] ⇌ 5-hydroxyindoleacetate [cytosol] + sulfate [extracellular]
   Genes: SLC4A1

209. MAR08736
   oxalate [cytosol] + 2 sulfate [extracellular] → oxalate [extracellular] + 2 sulfate [cytosol]
   Genes: SLC26A6 Closed in the default model.

210. MAR07902
   2 HCO3- [cytosol] + oxalate [extracellular] → 2 HCO3- [extracellular] + oxalate [cytosol]
   Genes: SLC26A3 or SLC26A1 or SLC26A2 Closed in the default model.

211. MAR06531
   2 chloride [extracellular] + oxalate [cytosol] → 2 chloride [cytosol] + oxalate [extracellular]
   Genes: SLC26A6

212. MAR06331
   oxalate [cytosol] + Pi [mitochondria] → oxalate [mitochondria] + Pi [cytosol]
   Genes: SLC25A10
   Evidence: PMID 14598172, 10585886, 4424886, 4441366, 5099217, 8329439 Closed in the default model.

213. MAR06288
   citrate [cytosol] + H+ [cytosol] + oxalate [mitochondria] → citrate [mitochondria] + H+ [mitochondria] + oxalate [cytosol]
   Genes: SLC25A1
   Evidence: PMID 14598172 Closed in the default model.

214. MAR04964
   citrate [mitochondria] + H+ [mitochondria] + malate [cytosol] → citrate [cytosol] + H+ [cytosol] + malate [mitochondria]
   Genes: SLC25A1
   Evidence: PMID 14598172, 18406340, 8132483, 16919238, 17173541 Closed in the default model.

215. MAR04971
   citrate [mitochondria] + PEP [cytosol] ⇌ citrate [cytosol] + PEP [mitochondria]
   Genes: SLC25A1
   Evidence: PMID 14598172

216. MAR04972
   citrate [cytosol] + isocitrate [mitochondria] → citrate [mitochondria] + isocitrate [cytosol]
   Genes: SLC25A1
   Evidence: PMID 14598172 Closed in the default model.

217. MAR04957
   citrate [mitochondria] → citrate [cytosol]

218. MAR06286
   AKG [mitochondria] + citrate [cytosol] + H+ [cytosol] → AKG [cytosol] + citrate [mitochondria] + H+ [mitochondria]
   Genes: SLC25A1
   Evidence: PMID 14598172

219. MAR06026
   AKG [cytosol] + L-lactate [extracellular] → AKG [extracellular] + L-lactate [cytosol]
   Genes: SLC16A8 or SLC16A6 or SLC16A7 or SLC16A3 or SLC16A1 or SLC16A4 or SLC16A5
   Evidence: PMID 12739169 Closed in the default model.

220. Transport of 2-Oxoadipate by Alpha-Ketoglutarate Antiport, EC 3.1.1.4
   2-oxoadipate [cytosol] + AKG [extracellular] → AKG [cytosol] + 2-oxoadipate [extracellular] Closed in the default model.

221. MAR06028
   AKG [cytosol] + retinoate [extracellular] → AKG [extracellular] + retinoate [cytosol]
   Genes: SLC16A8 or SLC16A6 or SLC16A7 or SLC16A3 or SLC16A1 or SLC16A4 or SLC16A5
   Evidence: PMID 12739169 Closed in the default model.

222. Transport of Homovanillate by Oat3
   AKG [extracellular] + homovanillate [cytosol] → AKG [cytosol] + homovanillate [extracellular]
   Genes: SLC22A8
   Evidence: PMID 11967025, 12679720, 21865262 Closed in the default model.

223. MAR09623
   AKG [cytosol] + dehydroepiandrosterone sulfate [extracellular] → AKG [extracellular] + dehydroepiandrosterone sulfate [cytosol]
   Genes: SLC22A7 or SLC22A11 Closed in the default model.

224. Transport of 3-Hydroxy-Glutarate, Extracellular, Antiport
   AKG [extracellular] + 3-Hydroxy-Glutarate [cytosol] → AKG [cytosol] + 3-Hydroxy-Glutarate [extracellular]
   Genes: SLC22A8 Closed in the default model.

225. MAR09624
   AKG [cytosol] + estrone 3-sulfate [extracellular] → AKG [extracellular] + estrone 3-sulfate [cytosol]
   Genes: SLC22A7 or SLC22A11 Closed in the default model.

226. Transport of 2-Hydroxy-Glutarate, Extracellular, Antiport
   AKG [extracellular] + 2-Hydroxy-Glutarate [cytosol] → AKG [cytosol] + 2-Hydroxy-Glutarate [extracellular]
   Genes: SLC22A8 Closed in the default model.

227. MAR04851
   AKG [cytosol] + succinate [mitochondria] → AKG [mitochondria] + succinate [cytosol]
   Genes: SLC25A10
   Evidence: PMID 14598172, 17173541, 18406340, 10585886, 4424886, 4441366, 5099217, 8329439 Closed in the default model.

228. MAR04852
   AKG [cytosol] + malate [mitochondria] ⇌ AKG [mitochondria] + malate [cytosol]
   Genes: SLC25A11
   Evidence: PMID 14598172, 17173541, 18406340, 10585886, 4424886, 4441366, 5099217, 8329439

229. MAR06289
   AKG [mitochondria] + H+ [cytosol] + isocitrate [cytosol] → AKG [cytosol] + H+ [mitochondria] + isocitrate [mitochondria]
   Genes: SLC25A1
   Evidence: PMID 14598172 Closed in the default model.

230. MAR06330
   AKG [cytosol] + Pi [mitochondria] → AKG [mitochondria] + Pi [cytosol]
   Genes: SLC25A10
   Evidence: PMID 14598172, 10585886, 4424886, 4441366, 5099217, 8329439 Closed in the default model.

231. MAR06293
   AKG [mitochondria] + cis-aconitate [cytosol] + H+ [cytosol] → AKG [cytosol] + cis-aconitate [mitochondria] + H+ [mitochondria]
   Genes: SLC25A1
   Evidence: PMID 14598172 Closed in the default model.

232. MAR00713
   AKG [cytosol] + isocitrate [peroxisome] → AKG [peroxisome] + isocitrate [cytosol]
   Genes: HIF1A
   Evidence: PMID 16919238, 14598172, 18406340, 8132483, 16919238, 17173541

233. MAR07797
   AKG [cytosol] ⇌ AKG [peroxisome]

234. MAR06290
   H+ [cytosol] + isocitrate [cytosol] + succinate [mitochondria] → H+ [mitochondria] + isocitrate [mitochondria] + succinate [cytosol]
   Genes: SLC25A1
   Evidence: PMID 14598172 Closed in the default model.

235. MAR06277
   cis-aconitate [cytosol] + isocitrate [mitochondria] → cis-aconitate [mitochondria] + isocitrate [cytosol]
   Genes: SLC25A1
   Evidence: PMID 14598172 Closed in the default model.

236. MAR06298
   cis-aconitate [mitochondria] + PEP [cytosol] → cis-aconitate [cytosol] + PEP [mitochondria]
   Genes: SLC25A1
   Evidence: PMID 14598172 Closed in the default model.

237. MAR06276
   cis-aconitate [cytosol] + citrate [mitochondria] → cis-aconitate [mitochondria] + citrate [cytosol]
   Genes: SLC25A1
   Evidence: PMID 14598172 Closed in the default model.

238. Mitochondrial Carrier (Mc) Tcdb:2.A.29.7.2
   AKG [cytosol] + cis-aconitate [mitochondria] → AKG [mitochondria] + cis-aconitate [cytosol]
   Genes: SLC25A1
   Evidence: PMID 14598172, 16919238, 17173541, 18406340, 8132483 Closed in the default model.

239. MAR06294
   cis-aconitate [cytosol] + H+ [cytosol] + succinate [mitochondria] → cis-aconitate [mitochondria] + H+ [mitochondria] + succinate [cytosol]
   Genes: SLC25A1
   Evidence: PMID 14598172 Closed in the default model.

240. Mitochondrial Carrier (Mc) Tcdb:2.A.29.7.2
   cis-aconitate [mitochondria] + succinate [cytosol] → cis-aconitate [cytosol] + succinate [mitochondria]
   Genes: SLC25A1
   Evidence: PMID 14598172, 16919238, 17173541, 18406340, 8132483 Closed in the default model.

241. MAR06295
   cis-aconitate [cytosol] + H+ [cytosol] + malate [mitochondria] → cis-aconitate [mitochondria] + H+ [mitochondria] + malate [cytosol]
   Genes: SLC25A1
   Evidence: PMID 14598172 Closed in the default model.

242. Mitochondrial Carrier (Mc) Tcdb:2.A.29.7.2
   cis-aconitate [mitochondria] + malate [cytosol] → cis-aconitate [cytosol] + malate [mitochondria]
   Genes: SLC25A1
   Evidence: PMID 14598172, 16919238, 17173541, 18406340, 8132483 Closed in the default model.

243. MAR06296
   cis-aconitate [cytosol] + H+ [cytosol] + oxalate [mitochondria] → cis-aconitate [mitochondria] + H+ [mitochondria] + oxalate [cytosol]
   Genes: SLC25A1
   Evidence: PMID 14598172 Closed in the default model.

244. Mitochondrial Carrier (Mc) Tcdb:2.A.29.7.2
   cis-aconitate [mitochondria] + oxalate [cytosol] → cis-aconitate [cytosol] + oxalate [mitochondria]
   Genes: SLC25A1
   Evidence: PMID 14598172, 16919238, 17173541, 18406340, 8132483 Closed in the default model.

245. Transport of Cis-Aconitate, Extracellular
   cis-aconitate [cytosol] + 3 Na+ [cytosol] → 3 Na+ [extracellular] + cis-aconitate [extracellular] Closed in the default model.

246. MAR06292
   H+ [cytosol] + isocitrate [cytosol] + oxalate [mitochondria] → H+ [mitochondria] + isocitrate [mitochondria] + oxalate [cytosol]
   Genes: SLC25A1
   Evidence: PMID 14598172 Closed in the default model.

247. MAR06297
   isocitrate [mitochondria] + PEP [cytosol] → isocitrate [cytosol] + PEP [mitochondria]
   Genes: SLC25A1
   Evidence: PMID 14598172 Closed in the default model.

248. MAR06291
   H+ [cytosol] + isocitrate [cytosol] + malate [mitochondria] → H+ [mitochondria] + isocitrate [mitochondria] + malate [cytosol]
   Genes: SLC25A1
   Evidence: PMID 14598172 Closed in the default model.

249. Mitochondrial Carrier (Mc) Tcdb:2.A.29.7.2
   isocitrate [mitochondria] + malate [cytosol] → isocitrate [cytosol] + malate [mitochondria]
   Genes: SLC25A1
   Evidence: PMID 14598172, 16919238, 17173541, 18406340, 8132483 Closed in the default model.

250. MAR06986
   isocitrate [cytosol] ⇌ isocitrate [peroxisome]

251. Transport of Isocitrate
   isocitrate [extracellular] ⇌ isocitrate [cytosol]

252. MAR03949
   malate [mitochondria] + OAA [cytosol] → malate [cytosol] + OAA [mitochondria] Closed in the default model.

253. MAR04855
   fumarate [cytosol] + malate [mitochondria] ⇌ fumarate [mitochondria] + malate [cytosol]
   Genes: SLC25A11
   Evidence: PMID 14598172, 17173541, 18406340, 10585886, 4424886, 4441366, 5099217, 8329439

254. MAR04854
   fumarate [cytosol] + succinate [mitochondria] ⇌ fumarate [mitochondria] + succinate [cytosol]
   Genes: SLC25A10
   Evidence: PMID 14598172, 17173541, 18406340, 10585886, 4424886, 4441366, 5099217, 8329439

255. MAR04862
   Pi [mitochondria] + succinate [cytosol] → Pi [cytosol] + succinate [mitochondria]
   Genes: SLC25A10
   Evidence: PMID 14598172, 10585886, 4424886, 4441366, 5099217, 8329439 Closed in the default model.

256. MAR04864
   succinate [cytosol] + sulfite [mitochondria] ⇌ succinate [mitochondria] + sulfite [cytosol]
   Genes: SLC25A10
   Evidence: PMID 14598172, 10585886, 4424886, 4441366, 5099217, 8329439

257. MAR06287
   citrate [cytosol] + H+ [cytosol] + succinate [mitochondria] → citrate [mitochondria] + H+ [mitochondria] + succinate [cytosol]
   Genes: SLC25A1
   Evidence: PMID 14598172 Closed in the default model.

258. Mitochondrial Carrier (Mc) Tcdb:2.A.29.7.2
   AKG [cytosol] + citrate [mitochondria] → AKG [mitochondria] + citrate [cytosol]
   Genes: SLC25A1
   Evidence: PMID 14598172, 16919238, 17173541, 18406340, 8132483 Closed in the default model.

259. Citrate Transport, Mitochondrial, EC 4.2.1.56
   citrate [cytosol] + malate [mitochondria] → citrate [mitochondria] + malate [cytosol]
   Genes: SLC25A1
   Evidence: PMID 14598172 Closed in the default model.

260. Mitochondrial Carrier (Mc) Tcdb:2.A.29.7.2
   citrate [mitochondria] + oxalate [cytosol] → citrate [cytosol] + oxalate [mitochondria]
   Genes: SLC25A1
   Evidence: PMID 14598172, 16919238, 17173541, 18406340, 8132483 Closed in the default model.

261. Mitochondrial Carrier (Mc) Tcdb:2.A.29.7.2
   citrate [cytosol] + succinate [mitochondria] → citrate [mitochondria] + succinate [cytosol]
   Genes: SLC25A1
   Evidence: PMID 14598172, 16919238, 17173541, 18406340, 8132483 Closed in the default model.

262. MAR04863
   succinate [cytosol] + sulfate [mitochondria] → succinate [mitochondria] + sulfate [cytosol]
   Genes: SLC25A10
   Evidence: PMID 14598172, 10585886, 4424886, 4441366, 5099217, 8329439 Closed in the default model.

263. Transport of Quinolinic Acid
   sulfate [cytosol] + quinolinate [extracellular] ⇌ quinolinate [cytosol] + sulfate [extracellular]
   Genes: SLC22A6

264. MAR09590
   2 H+ [extracellular] + sulfate [extracellular] → 2 H+ [cytosol] + sulfate [cytosol]
   Genes: SLC26A1 or SLC26A2 Closed in the default model.

265. Folate Transport by Oats
   folate [extracellular] + sulfate [cytosol] → folate [cytosol] + sulfate [extracellular]
   Genes: SLC22A7 or SLC22A8 or SLC22A11 Closed in the default model.

266. Transport of Methylmalonate, Antiport with Sulphate
   methylmalonate [cytosol] + sulfate [extracellular] → sulfate [cytosol] + methylmalonate [extracellular]
   Evidence: PMID 18213522 Closed in the default model.

267. Transport of Methylmalonate, Antiport with Sulphite
   methylmalonate [cytosol] + sulfite [extracellular] ⇌ sulfite [cytosol] + methylmalonate [extracellular]
   Evidence: PMID 18213522

268. Transport of Methylmalonate, Antiport with Thio-Sulphate
   methylmalonate [cytosol] + thiosulfate [extracellular] ⇌ thiosulfate [cytosol] + methylmalonate [extracellular]
   Evidence: PMID 18213522

269. MAR03951
   Na+ [cytosol] + sulfite [cytosol] ⇌ Na+ [extracellular] + sulfite [extracellular]

270. MAR04184, EC 1.8.2.1
   2 ferricytochrome C [mitochondria] + H2O [cytosol] + sulfite [cytosol] → 2 ferrocytochrome C [mitochondria] + 2 H+ [cytosol] + sulfate [cytosol]
   Genes: SUOX
   Evidence: PMID 17459792 Closed in the default model.

271. MAR06987
   succinate [cytosol] ⇌ succinate [peroxisome]

272. Mitochondrial Carrier (Mc) Tcdb:2.A.29.7.2
   isocitrate [mitochondria] + succinate [cytosol] → isocitrate [cytosol] + succinate [mitochondria]
   Genes: SLC25A1
   Evidence: PMID 14598172, 16919238, 17173541, 18406340, 8132483 Closed in the default model.

273. MAR04865
   malate [cytosol] + Pi [mitochondria] → malate [mitochondria] + Pi [cytosol]
   Genes: SLC25A10
   Evidence: PMID 14598172, 10585886, 4424886, 4441366, 5099217, 8329439 Closed in the default model.

274. MAR04867
   malate [cytosol] + sulfate [mitochondria] → malate [mitochondria] + sulfate [cytosol]
   Genes: SLC25A10
   Evidence: PMID 14598172, 10585886, 4424886, 4441366, 5099217, 8329439 Closed in the default model.

275. MAR04868
   malate [cytosol] + sulfite [mitochondria] → malate [mitochondria] + sulfite [cytosol]
   Genes: SLC25A10
   Evidence: PMID 14598172, 10585886, 4424886, 4441366, 5099217, 8329439 Closed in the default model.

276. MAR06522
   malate [cytosol] + thiosulfate [mitochondria] → malate [mitochondria] + thiosulfate [cytosol]
   Genes: SLC25A10 Closed in the default model.

277. Transport of L-Malate
   malate [extracellular] ⇌ malate [cytosol]

278. Mitochondrial Carrier (Mc) Tcdb:2.A.29.7.2
   AKG [cytosol] + isocitrate [mitochondria] → AKG [mitochondria] + isocitrate [cytosol]
   Genes: SLC25A1
   Evidence: PMID 14598172, 16919238, 17173541, 18406340, 8132483 Closed in the default model.

279. Mitochondrial Carrier (Mc) Tcdb:2.A.29.7.2
   isocitrate [mitochondria] + oxalate [cytosol] → isocitrate [cytosol] + oxalate [mitochondria]
   Genes: SLC25A1
   Evidence: PMID 14598172, 16919238, 17173541, 18406340, 8132483 Closed in the default model.

280. Transport of Kynurenic Acid
   AKG [cytosol] + 4-hydroxy-2-quinolinecarboxylic acid [extracellular] → 4-hydroxy-2-quinolinecarboxylic acid [cytosol] + AKG [extracellular]
   Genes: SLC22A8 or SLC22A6 Closed in the default model.

281. Transport of Kynurenic Acid
   4-hydroxy-2-quinolinecarboxylic acid [extracellular] ⇌ 4-hydroxy-2-quinolinecarboxylic acid [cytosol]

282. Transport of Glutarate, Extracellular, Antiport
   AKG [extracellular] + Glutarate [cytosol] → AKG [cytosol] + Glutarate [extracellular]
   Genes: SLC22A8 Closed in the default model.

283. Folate Transport by Oat1
   AKG [cytosol] + folate [extracellular] + Na+ [extracellular] → AKG [extracellular] + folate [cytosol] + Na+ [cytosol]
   Genes: SLC22A6 Closed in the default model.

284. Transport by Oat1/Oat3 into Extracellular Space
   AKG [cytosol] + 5-hydroxytryptophol [extracellular] ⇌ 5-hydroxytryptophol [cytosol] + AKG [extracellular]
   Genes: SLC22A8 or SLC22A6
   Evidence: PMID 14737013

285. MAR07944
   estrone 3-sulfate [cytosol] → estrone 3-sulfate [endoplasmic reticulum] Closed in the default model.

286. Estrone-Sulphate Transport by ABCa11
   ATP [cytosol] + estrone 3-sulfate [cytosol] + H2O [cytosol] → ADP [cytosol] + estrone 3-sulfate [extracellular] + H+ [cytosol] + Pi [cytosol]
   Genes: ABCC11

287. MAR06129
   estrone 3-sulfate [extracellular] + HCO3- [cytosol] → estrone 3-sulfate [cytosol] + HCO3- [extracellular]
   Genes: SLCO1A2 or SLCO4A1 or SLCO1B3 or SLCO1B1 or SLCO2B1 or SLCO1C1 or SLCO3A1 Closed in the default model.

288. MAR06130
   estrone 3-sulfate [extracellular] + glutathionyl-leukotriene C4 [cytosol] + HCO3- [cytosol] → estrone 3-sulfate [cytosol] + glutathionyl-leukotriene C4 [extracellular] + HCO3- [extracellular]
   Genes: SLCO1B1
   Evidence: PMID 14579113, 11076396 Closed in the default model.

289. MAR06131
   estrone 3-sulfate [extracellular] + HCO3- [cytosol] + S-glutathionyl-2-4-dinitrobenzene [cytosol] → estrone 3-sulfate [cytosol] + HCO3- [extracellular] + S-glutathionyl-2-4-dinitrobenzene [extracellular]
   Genes: SLCO1B1
   Evidence: PMID 14579113, 11076396 Closed in the default model.

290. MAR06132
   estrone 3-sulfate [extracellular] + HCO3- [cytosol] + S-glutathionyl-ethacrynic acid [cytosol] → estrone 3-sulfate [cytosol] + HCO3- [extracellular] + S-glutathionyl-ethacrynic acid [extracellular]
   Genes: SLCO1B1
   Evidence: PMID 14579113, 11076396 Closed in the default model.

291. MAR06248
   estrone 3-sulfate [extracellular] → estrone 3-sulfate [cytosol]
   Genes: SLCO2B1
   Evidence: PMID 12883891, 12856180, 11023036, 1554704, 18021224, 4553030, 793184, 8725559, 8781017, 12739169 Closed in the default model.

292. MAR07946
   estrone 3-sulfate [extracellular] + 2 Na+ [extracellular] → estrone 3-sulfate [cytosol] + 2 Na+ [cytosol]
   Genes: SLC10A1 or SLC10A2 Closed in the default model.

293. Estrone-Sulphate Transport by ABCa8
   ATP [cytosol] + estrone 3-sulfate [extracellular] + H2O [cytosol] → ADP [cytosol] + estrone 3-sulfate [cytosol] + H+ [cytosol] + Pi [cytosol]
   Genes: ABCA8 Closed in the default model.

294. MAR07951
   dehydroepiandrosterone sulfate [cytosol] → dehydroepiandrosterone sulfate [endoplasmic reticulum] Closed in the default model.

295. Dhea Transport by ABCa11
   ATP [cytosol] + dehydroepiandrosterone sulfate [cytosol] + H2O [cytosol] → ADP [cytosol] + dehydroepiandrosterone sulfate [extracellular] + H+ [cytosol] + Pi [cytosol]
   Genes: ABCC11

296. MAR06133
   dehydroepiandrosterone sulfate [extracellular] + glutathionyl-leukotriene C4 [cytosol] + HCO3- [cytosol] → dehydroepiandrosterone sulfate [cytosol] + glutathionyl-leukotriene C4 [extracellular] + HCO3- [extracellular]
   Genes: SLCO1B1
   Evidence: PMID 14579113, 11076396 Closed in the default model.

297. MAR06134
   dehydroepiandrosterone sulfate [extracellular] + HCO3- [cytosol] + S-glutathionyl-2-4-dinitrobenzene [cytosol] → dehydroepiandrosterone sulfate [cytosol] + HCO3- [extracellular] + S-glutathionyl-2-4-dinitrobenzene [extracellular]
   Genes: SLCO1B1
   Evidence: PMID 14579113, 11076396 Closed in the default model.

298. MAR06135
   dehydroepiandrosterone sulfate [extracellular] + HCO3- [cytosol] + S-glutathionyl-ethacrynic acid [cytosol] → dehydroepiandrosterone sulfate [cytosol] + HCO3- [extracellular] + S-glutathionyl-ethacrynic acid [extracellular]
   Genes: SLCO1B1
   Evidence: PMID 14579113, 11076396 Closed in the default model.

299. MAR06249
   dehydroepiandrosterone sulfate [extracellular] → dehydroepiandrosterone sulfate [cytosol]
   Genes: ABCC11 or SLCO2B1
   Evidence: PMID 12883891, 12856180, 11023036, 1554704, 18021224, 4553030, 793184, 8725559, 8781017, 12739169 Closed in the default model.

300. MAR08847
   dehydroepiandrosterone sulfate [extracellular] + HCO3- [cytosol] → dehydroepiandrosterone sulfate [cytosol] + HCO3- [extracellular]
   Genes: SLCO1A2 or SLCO1B3 or SLCO1B1 or SLCO2B1 Closed in the default model.

301. MAR06020
   pyruvate [cytosol] + retinoate [extracellular] ⇌ pyruvate [extracellular] + retinoate [cytosol]
   Genes: SLC16A8 or SLC16A6 or SLC16A7 or SLC16A3 or SLC16A1 or SLC16A4 or SLC16A5
   Evidence: PMID 12739169

302. MAR04928
   H+ [extracellular] + pyruvate [extracellular] → H+ [cytosol] + pyruvate [cytosol]
   Genes: SLC16A8 or SLC16A6 or SLC16A7 or SLC16A3 or SLC16A1 or SLC16A4 or SLC16A5
   Evidence: PMID 12739169, 18305372 Closed in the default model.

303. MAR04926
   H+ [cytosol] + pyruvate [cytosol] → H+ [mitochondria] + pyruvate [mitochondria]
   Genes: MPC1 or MPC2 or MPC1L
   Evidence: PMID 12739169, 18305372

304. MAR05426
   acetoacetate [cytosol] + pyruvate [mitochondria] ⇌ acetoacetate [mitochondria] + pyruvate [cytosol]

305. MAR04930
   H+ [cytosol] + pyruvate [cytosol] ⇌ H+ [peroxisome] + pyruvate [peroxisome]
   Genes: SLC16A8 or SLC16A6 or SLC16A7 or SLC16A3 or SLC16A1 or SLC16A4 or SLC16A5
   Evidence: PMID 12739169, 18305372

306. MAR06018
   L-lactate [cytosol] + pyruvate [extracellular] → L-lactate [extracellular] + pyruvate [cytosol]
   Genes: SLC16A8 or SLC16A6 or SLC16A7 or SLC16A3 or SLC16A1 or SLC16A4 or SLC16A5
   Evidence: PMID 12739169 Closed in the default model.

307. MAR05998
   H+ [extracellular] + L-lactate [extracellular] → H+ [cytosol] + L-lactate [cytosol]
   Genes: SLC16A8 or SLC16A6 or SLC16A7 or SLC16A3 or SLC16A1 or SLC16A4 or SLC16A5
   Evidence: PMID 12739169, 18305372 Closed in the default model.

308. MAR06042
   L-lactate [cytosol] + propanoate [extracellular] → L-lactate [extracellular] + propanoate [cytosol]
   Genes: SLC16A8 or SLC16A6 or SLC16A7 or SLC16A3 or SLC16A1 or SLC16A4 or SLC16A5
   Evidence: PMID 12739169 Closed in the default model.

309. MAR06011
   2-hydroxybutyrate [cytosol] + L-lactate [extracellular] → 2-hydroxybutyrate [extracellular] + L-lactate [cytosol]
   Genes: SLC16A8 or SLC16A6 or SLC16A7 or SLC16A3 or SLC16A1 or SLC16A4 or SLC16A5
   Evidence: PMID 12739169 Closed in the default model.

310. MAR06048
   butyrate [extracellular] + L-lactate [cytosol] → butyrate [cytosol] + L-lactate [extracellular]
   Genes: SLC16A8 or SLC16A6 or SLC16A7 or SLC16A3 or SLC16A1 or SLC16A4 or SLC16A5
   Evidence: PMID 12739169 Closed in the default model.

311. Butyrate Mitochondrial Transport via Proton Symport, Reversible
   butyrate [cytosol] + H+ [cytosol] ⇌ H+ [mitochondria] + butyrate [mitochondria]
   Genes: SLC16A1

312. Butyrate Transport via Proton Symport, Reversible
   butyrate [extracellular] + H+ [extracellular] ⇌ butyrate [cytosol] + H+ [cytosol]
   Genes: SLC16A1
   Evidence: PMID 10510291, 11827462, 12739169, 7835905, 8476015, 9508842, 9649795, 9824713

313. MAR06050
   (R)-3-hydroxybutanoate [cytosol] + L-lactate [extracellular] → (R)-3-hydroxybutanoate [extracellular] + L-lactate [cytosol]
   Genes: SLC16A8 or SLC16A6 or SLC16A7 or SLC16A3 or SLC16A1 or SLC16A4 or SLC16A5
   Evidence: PMID 12739169 Closed in the default model.

314. MAR06049
   L-lactate [cytosol] + retinoate [extracellular] → L-lactate [extracellular] + retinoate [cytosol]
   Genes: SLC16A8 or SLC16A6 or SLC16A7 or SLC16A3 or SLC16A1 or SLC16A4 or SLC16A5
   Evidence: PMID 12739169 Closed in the default model.

315. MAR08515
   L-lactate [extracellular] + Na+ [extracellular] → L-lactate [cytosol] + Na+ [cytosol]
   Genes: SLC5A8 Closed in the default model.

316. MAR09622
   L-lactate [cytosol] + urate [extracellular] → L-lactate [extracellular] + urate [cytosol]
   Genes: SLC22A12 Closed in the default model.

317. Transport of 15-Keto-Prostaglandin F2A, Lactate Antiport, EC 3.1.1.4
   L-lactate [extracellular] + 15-Keto-Prostaglandin F2A [cytosol] ⇌ L-lactate [cytosol] + 15-Keto-Prostaglandin F2A [extracellular]
   Evidence: PMID 11997326

318. MAR05411
   H+ [cytosol] + L-lactate [cytosol] ⇌ H+ [mitochondria] + L-lactate [mitochondria]
   Genes: SLC16A1
   Evidence: PMID 12811560, 18305372

319. MAR03007
   H+ [cytosol] + L-lactate [cytosol] ⇌ H+ [peroxisome] + L-lactate [peroxisome]
   Genes: SLC16A1
   Evidence: PMID 12739169, 18305372

320. Lactate Transport
   L-lactate [peroxisome] → L-lactate [cytosol]
   Evidence: PMID 17173541 Closed in the default model.

321. Transport of L-Lactate via Diffusion, Mitochondrial, EC 2.3.1.21
   L-lactate [cytosol] → L-lactate [mitochondria]
   Genes: AQP9
   Evidence: PMID 12096044, 16126913, 9733774 Closed in the default model.

322. Transport of Prostaglandin A2, Lactate Antiport
   L-lactate [extracellular] + prostaglandin A2 [cytosol] ⇌ L-lactate [cytosol] + prostaglandin A2 [extracellular]
   Evidence: PMID 11997326

323. Transport of Prostaglandin J2, Lactate Antiport
   L-lactate [extracellular] + prostaglandin J2 [cytosol] ⇌ L-lactate [cytosol] + prostaglandin J2 [extracellular]
   Evidence: PMID 11997326

324. Transport of Prostaglandin E3, Lactate Antiport
   L-lactate [extracellular] + prostaglandin E3 [cytosol] ⇌ L-lactate [cytosol] + prostaglandin E3 [extracellular]
   Evidence: PMID 11997326

325. Transport of 6-Oxo-Prostaglandin F1Alpha, Lactate Antiport
   6-oxo-prostaglandin F1alpha [cytosol] + L-lactate [extracellular] ⇌ L-lactate [cytosol] + 6-oxo-prostaglandin F1alpha [extracellular]
   Evidence: PMID 11997326

326. Transport of 15-Deoxy-Pgd2, Antiport with Lactate
   15-deoxy-PGD2 [cytosol] + L-lactate [extracellular] ⇌ L-lactate [cytosol] + 15-deoxy-PGD2 [extracellular]
   Evidence: PMID 11997326

327. MAR06193
   glutathionyl-leukotriene C4 [cytosol] + HCO3- [cytosol] + prostaglandin E3 [extracellular] → glutathionyl-leukotriene C4 [extracellular] + HCO3- [extracellular] + prostaglandin E3 [cytosol]
   Genes: SLCO1B1
   Evidence: PMID 14579113, 11076396 Closed in the default model.

328. MAR06269
   prostaglandin E3 [cytosol] → prostaglandin E3 [extracellular]
   Evidence: PMID 12883891, 12856180, 11023036, 1554704, 18021224, 4553030, 793184, 8725559, 8781017, 12739169 Closed in the default model.

329. MAR06194
   HCO3- [cytosol] + prostaglandin E3 [extracellular] + S-glutathionyl-2-4-dinitrobenzene [cytosol] → HCO3- [extracellular] + prostaglandin E3 [cytosol] + S-glutathionyl-2-4-dinitrobenzene [extracellular]
   Genes: SLCO1B1
   Evidence: PMID 14579113, 11076396 Closed in the default model.